Transport reactions in Homo sapiens (part 8 of 21)
Subsystem of blankName (saracardoso/Metabolic_Models), a genome-scale metabolic model of Homo sapiens. It holds 4034 reactions and 586 genes.

1214. Utilized Transport
   L-carnitine [cytosol] + linolenate [endoplasmic reticulum] → L-carnitine [endoplasmic reticulum] + linolenate [cytosol]
   Evidence: PMID 17466261 Closed in the default model.

1215. Utilized Transport
   L-carnitine [endoplasmic reticulum] + linoleate [cytosol] → L-carnitine [cytosol] + linoleate [endoplasmic reticulum]
   Evidence: PMID 17466261 Closed in the default model.

1216. Utilized Transport
   dihomo-gamma-linolenate [endoplasmic reticulum] + L-carnitine [cytosol] → dihomo-gamma-linolenate [cytosol] + L-carnitine [endoplasmic reticulum]
   Evidence: PMID 17466261 Closed in the default model.

1217. MAR00407
   ATP [cytosol] + dihomo-gamma-linolenate [cytosol] + H2O [cytosol] → ADP [cytosol] + dihomo-gamma-linolenate [extracellular] + H+ [cytosol] + Pi [cytosol]
   Genes: ABCA1
   Evidence: PMID 16858612 Closed in the default model.

1218. MAR00404
   dihomo-gamma-linolenate [extracellular] → dihomo-gamma-linolenate [cytosol]
   Genes: SLC27A6 or FABP3 or SLC27A1 or CD36 or SLC27A3 or FABP2 or FABP1 or FABP7 or FABP5 or SLC27A4 or FABP6 or FABP4 or FABP12 or FABP9
   Evidence: PMID 12856180, 12883891, 11023036, 1554704, 18021224, 4553030, 793184, 8725559, 8781017, 12739169

1219. Utilized Transport
   L-carnitine [endoplasmic reticulum] + palmitolate [cytosol] → L-carnitine [cytosol] + palmitolate [endoplasmic reticulum]
   Evidence: PMID 17466261 Closed in the default model.

1220. MAR00351
   ATP [cytosol] + H2O [cytosol] + linolenate [cytosol] → ADP [cytosol] + H+ [cytosol] + linolenate [extracellular] + Pi [cytosol]
   Genes: ABCA1
   Evidence: PMID 16858612 Closed in the default model.

1221. MAR00348
   linolenate [extracellular] → linolenate [cytosol]
   Genes: SLC27A6 or FABP3 or SLC27A1 or CD36 or SLC27A3 or FABP2 or FABP1 or FABP7 or FABP5 or SLC27A4 or FABP6 or FABP4 or FABP12 or FABP9
   Evidence: PMID 12883891, 12856180, 11023036, 1554704, 18021224, 4553030, 793184, 8725559, 8781017, 12739169

1222. Transport of Octadecenoyl Coeznyme A into the Enterocytes
   2 oleate [cytosol] ⇌ 2 oleate [endoplasmic reticulum]
   Genes: FABP1
   Evidence: PMID 9555061, 18511927, 9054409, 9082452, 19019918

1223. Palmitate Er Export
   palmitate [endoplasmic reticulum] → palmitate [cytosol] Closed in the default model.

1224. MAR00224
   ATP [cytosol] + H2O [cytosol] + palmitate [cytosol] → ADP [cytosol] + H+ [cytosol] + palmitate [extracellular] + Pi [cytosol]
   Genes: ABCA1
   Evidence: PMID 16858612

1225. MAR00216
   palmitate [extracellular] → palmitate [cytosol]
   Genes: SLC27A6 or FABP3 or SLC27A1 or CD36 or SLC27A3 or FABP2 or FABP1 or FABP7 or FABP5 or SLC27A4 or FABP6 or FABP4 or FABP12 or FABP9
   Evidence: PMID 12883891, 12856180, 11023036, 1554704, 18021224, 4553030, 793184, 8725559, 8781017, 12739169 Closed in the default model.

1226. ATP-Binding Cassette (ABC) Tcdb:3.A.1.203.3
   ATP [cytosol] + H2O [cytosol] + palmitate [cytosol] → ADP [cytosol] + H+ [cytosol] + palmitate [peroxisome] + Pi [cytosol]
   Genes: ABCD1
   Evidence: PMID 18619829 Closed in the default model.

1227. MAR09678
   palmitate [peroxisome] → palmitate [cytosol] Closed in the default model.

1228. MAR08939, EC 6.2.1.-
   Na+ [extracellular] + palmitate [extracellular] → Na+ [cytosol] + palmitate [cytosol]
   Genes: SLC27A6 or SLC27A1 or SLC27A3 or SLC27A4 Closed in the default model.

1229. Transport of Hexadecanoate
   ATP [cytosol] + CoA [cytosol] + palmitate [extracellular] → AMP [cytosol] + palmitoyl-CoA [cytosol] + PPi [cytosol]
   Genes: SLC27A4
   Evidence: PMID 10518211, 20086080, 12856180, 26635907 Closed in the default model.

1230. MAR03011
   ATP [cytosol] + H2O [cytosol] + palmitoyl-CoA [cytosol] → ADP [cytosol] + H+ [cytosol] + palmitoyl-CoA [peroxisome] + Pi [cytosol]
   Genes: IDH3G or PDZD4 or ABCD1 or SLC6A8 or PNCK or DUSP9 or SSR4 or SRPK3 or BCAP31 or PLXNB3 or L1CAM
   Evidence: PMID 18619829 Closed in the default model.

1231. Fatty Acid Intracellular Transport
   palmitoyl-CoA [cytosol] → palmitoyl-CoA [peroxisome] Closed in the default model.

1232. Transport of Palmitoyl Coenzyme A
   2 palmitoyl-CoA [cytosol] ⇌ 2 palmitoyl-CoA [endoplasmic reticulum]
   Genes: FABP1
   Evidence: PMID 9555061, 18511927, 9054409, 9082452, 19019918

1233. MAR00225
   palmitolate [extracellular] → palmitolate [cytosol]
   Genes: SLC27A6 or FABP3 or SLC27A1 or CD36 or SLC27A3 or FABP2 or FABP1 or FABP7 or FABP5 or SLC27A4 or FABP6 or FABP4 or FABP12 or FABP9
   Evidence: PMID 12856180, 12883891, 11023036, 1554704, 18021224, 4553030, 793184, 8725559, 8781017, 12739169 Closed in the default model.

1234. MAR00231
   ATP [cytosol] + H2O [cytosol] + palmitolate [cytosol] → ADP [cytosol] + H+ [cytosol] + palmitolate [extracellular] + Pi [cytosol]
   Genes: ABCA1
   Evidence: PMID 16858612 Closed in the default model.

1235. MAR06269
   prostaglandin E3 [cytosol] → prostaglandin E3 [extracellular]
   Evidence: PMID 12883891, 12856180, 11023036, 1554704, 18021224, 4553030, 793184, 8725559, 8781017, 12739169 Closed in the default model.

1236. MAR06193
   glutathionyl-leukotriene C4 [cytosol] + HCO3- [cytosol] + prostaglandin E3 [extracellular] → glutathionyl-leukotriene C4 [extracellular] + HCO3- [extracellular] + prostaglandin E3 [cytosol]
   Genes: SLCO1B1
   Evidence: PMID 14579113, 11076396 Closed in the default model.

1237. Transport of Prostaglandin E3, Lactate Antiport
   L-lactate [extracellular] + prostaglandin E3 [cytosol] ⇌ L-lactate [cytosol] + prostaglandin E3 [extracellular]
   Evidence: PMID 11997326

1238. MAR06018
   L-lactate [cytosol] + pyruvate [extracellular] → L-lactate [extracellular] + pyruvate [cytosol]
   Genes: SLC16A8 or SLC16A6 or SLC16A7 or SLC16A3 or SLC16A1 or SLC16A4 or SLC16A5
   Evidence: PMID 12739169 Closed in the default model.

1239. MAR05998
   H+ [extracellular] + L-lactate [extracellular] → H+ [cytosol] + L-lactate [cytosol]
   Genes: SLC16A8 or SLC16A6 or SLC16A7 or SLC16A3 or SLC16A1 or SLC16A4 or SLC16A5
   Evidence: PMID 12739169, 18305372 Closed in the default model.

1240. MAR06033
   acetate [extracellular] + L-lactate [cytosol] → acetate [cytosol] + L-lactate [extracellular]
   Genes: SLC16A8 or SLC16A6 or SLC16A7 or SLC16A3 or SLC16A1 or SLC16A4 or SLC16A5
   Evidence: PMID 12739169 Closed in the default model.

1241. MAR06032
   acetate [cytosol] + propanoate [extracellular] → acetate [extracellular] + propanoate [cytosol]
   Genes: SLC16A8 or SLC16A6 or SLC16A7 or SLC16A3 or SLC16A1 or SLC16A4 or SLC16A5
   Evidence: PMID 12739169 Closed in the default model.

1242. MAR06035
   acetate [cytosol] + retinoate [extracellular] ⇌ acetate [extracellular] + retinoate [cytosol]
   Genes: SLC16A8 or SLC16A6 or SLC16A7 or SLC16A3 or SLC16A1 or SLC16A4 or SLC16A5
   Evidence: PMID 12739169

1243. MAR06036
   (R)-3-hydroxybutanoate [cytosol] + acetate [extracellular] → (R)-3-hydroxybutanoate [extracellular] + acetate [cytosol]
   Genes: SLC16A8 or SLC16A6 or SLC16A7 or SLC16A3 or SLC16A1 or SLC16A4 or SLC16A5
   Evidence: PMID 12739169 Closed in the default model.

1244. MAR06034
   acetate [cytosol] + butyrate [extracellular] → acetate [extracellular] + butyrate [cytosol]
   Genes: SLC16A8 or SLC16A6 or SLC16A7 or SLC16A3 or SLC16A1 or SLC16A4 or SLC16A5
   Evidence: PMID 12739169 Closed in the default model.

1245. MAR06051
   butyrate [cytosol] + retinoate [extracellular] → butyrate [extracellular] + retinoate [cytosol]
   Genes: SLC16A8 or SLC16A6 or SLC16A7 or SLC16A3 or SLC16A1 or SLC16A4 or SLC16A5
   Evidence: PMID 12739169 Closed in the default model.

1246. MAR06048
   butyrate [extracellular] + L-lactate [cytosol] → butyrate [cytosol] + L-lactate [extracellular]
   Genes: SLC16A8 or SLC16A6 or SLC16A7 or SLC16A3 or SLC16A1 or SLC16A4 or SLC16A5
   Evidence: PMID 12739169 Closed in the default model.

1247. Butyrate Mitochondrial Transport via Proton Symport, Reversible
   butyrate [cytosol] + H+ [cytosol] ⇌ H+ [mitochondria] + butyrate [mitochondria]
   Genes: SLC16A1

1248. Butyrate Transport via Proton Symport, Reversible
   butyrate [extracellular] + H+ [extracellular] ⇌ butyrate [cytosol] + H+ [cytosol]
   Genes: SLC16A1
   Evidence: PMID 10510291, 11827462, 12739169, 7835905, 8476015, 9508842, 9649795, 9824713

1249. MAR06011
   2-hydroxybutyrate [cytosol] + L-lactate [extracellular] → 2-hydroxybutyrate [extracellular] + L-lactate [cytosol]
   Genes: SLC16A8 or SLC16A6 or SLC16A7 or SLC16A3 or SLC16A1 or SLC16A4 or SLC16A5
   Evidence: PMID 12739169 Closed in the default model.

1250. MAR06042
   L-lactate [cytosol] + propanoate [extracellular] → L-lactate [extracellular] + propanoate [cytosol]
   Genes: SLC16A8 or SLC16A6 or SLC16A7 or SLC16A3 or SLC16A1 or SLC16A4 or SLC16A5
   Evidence: PMID 12739169 Closed in the default model.

1251. MAR06050
   (R)-3-hydroxybutanoate [cytosol] + L-lactate [extracellular] → (R)-3-hydroxybutanoate [extracellular] + L-lactate [cytosol]
   Genes: SLC16A8 or SLC16A6 or SLC16A7 or SLC16A3 or SLC16A1 or SLC16A4 or SLC16A5
   Evidence: PMID 12739169 Closed in the default model.

1252. MAR06049
   L-lactate [cytosol] + retinoate [extracellular] → L-lactate [extracellular] + retinoate [cytosol]
   Genes: SLC16A8 or SLC16A6 or SLC16A7 or SLC16A3 or SLC16A1 or SLC16A4 or SLC16A5
   Evidence: PMID 12739169 Closed in the default model.

1253. MAR08515
   L-lactate [extracellular] + Na+ [extracellular] → L-lactate [cytosol] + Na+ [cytosol]
   Genes: SLC5A8 Closed in the default model.

1254. MAR09622
   L-lactate [cytosol] + urate [extracellular] → L-lactate [extracellular] + urate [cytosol]
   Genes: SLC22A12 Closed in the default model.

1255. Transport of 15-Keto-Prostaglandin F2A, Lactate Antiport, EC 3.1.1.4
   L-lactate [extracellular] + 15-Keto-Prostaglandin F2A [cytosol] ⇌ L-lactate [cytosol] + 15-Keto-Prostaglandin F2A [extracellular]
   Evidence: PMID 11997326

1256. MAR05411
   H+ [cytosol] + L-lactate [cytosol] ⇌ H+ [mitochondria] + L-lactate [mitochondria]
   Genes: SLC16A1
   Evidence: PMID 12811560, 18305372

1257. MAR03007
   H+ [cytosol] + L-lactate [cytosol] ⇌ H+ [peroxisome] + L-lactate [peroxisome]
   Genes: SLC16A1
   Evidence: PMID 12739169, 18305372

1258. Lactate Transport
   L-lactate [peroxisome] → L-lactate [cytosol]
   Evidence: PMID 17173541 Closed in the default model.

1259. Transport of L-Lactate via Diffusion, Mitochondrial, EC 2.3.1.21
   L-lactate [cytosol] → L-lactate [mitochondria]
   Genes: AQP9
   Evidence: PMID 12096044, 16126913, 9733774 Closed in the default model.

1260. Transport of 6-Oxo-Prostaglandin F1Alpha, Lactate Antiport
   6-oxo-prostaglandin F1alpha [cytosol] + L-lactate [extracellular] ⇌ L-lactate [cytosol] + 6-oxo-prostaglandin F1alpha [extracellular]
   Evidence: PMID 11997326

1261. Transport of 15-Deoxy-Pgd2, Antiport with Lactate
   15-deoxy-PGD2 [cytosol] + L-lactate [extracellular] ⇌ L-lactate [cytosol] + 15-deoxy-PGD2 [extracellular]
   Evidence: PMID 11997326

1262. Transport of Prostaglandin A2, Lactate Antiport
   L-lactate [extracellular] + prostaglandin A2 [cytosol] → L-lactate [cytosol] + prostaglandin A2 [extracellular]
   Evidence: PMID 11997326 Closed in the default model.

1263. MAR06166
   glutathionyl-leukotriene C4 [cytosol] + HCO3- [cytosol] + prostaglandin A2 [extracellular] → glutathionyl-leukotriene C4 [extracellular] + HCO3- [extracellular] + prostaglandin A2 [cytosol]
   Genes: SLCO1B1
   Evidence: PMID 14579113, 11076396 Closed in the default model.

1264. MAR06260
   prostaglandin A2 [cytosol] → prostaglandin A2 [extracellular]
   Evidence: PMID 12883891, 12856180, 11023036, 1554704, 18021224, 4553030, 793184, 8725559, 8781017, 12739169 Closed in the default model.

1265. MAR06168
   HCO3- [cytosol] + prostaglandin A2 [extracellular] + S-glutathionyl-ethacrynic acid [cytosol] → HCO3- [extracellular] + prostaglandin A2 [cytosol] + S-glutathionyl-ethacrynic acid [extracellular]
   Genes: SLCO1B1
   Evidence: PMID 14579113, 11076396 Closed in the default model.

1266. MAR06225
   GSH [cytosol] + HCO3- [cytosol] + prostaglandin A2 [extracellular] → GSH [extracellular] + HCO3- [extracellular] + prostaglandin A2 [cytosol]
   Genes: SLCO2A1
   Evidence: PMID 11076394, 11076396, 14579113 Closed in the default model.

1267. Transport of Prostaglandin J2, Lactate Antiport
   L-lactate [extracellular] + prostaglandin J2 [cytosol] → L-lactate [cytosol] + prostaglandin J2 [extracellular]
   Evidence: PMID 11997326 Closed in the default model.

1268. Transport of Prostaglandin J2, Diffusion
   prostaglandin J2 [cytosol] ⇌ prostaglandin J2 [extracellular]

1269. MAR05446
   ATP [cytosol] + H2O [cytosol] + urate [cytosol] → ADP [cytosol] + H+ [cytosol] + Pi [cytosol] + urate [extracellular]
   Genes: ABCC4
   Evidence: PMID 16586096 Closed in the default model.

1270. MAR09198
   urate [extracellular] → urate [cytosol]
   Genes: SLC2A9 Closed in the default model.

1271. MAR08721
   retinoate [cytosol] → retinoate [extracellular] Closed in the default model.

1272. MAR06013
   2-hydroxybutyrate [cytosol] + retinoate [extracellular] → 2-hydroxybutyrate [extracellular] + retinoate [cytosol]
   Genes: SLC16A8 or SLC16A6 or SLC16A7 or SLC16A3 or SLC16A1 or SLC16A4 or SLC16A5
   Evidence: PMID 12739169 Closed in the default model.

1273. MAR08722
   retinoate [cytosol] → retinoate [endoplasmic reticulum]

1274. MAR06020
   pyruvate [cytosol] + retinoate [extracellular] → pyruvate [extracellular] + retinoate [cytosol]
   Genes: SLC16A8 or SLC16A6 or SLC16A7 or SLC16A3 or SLC16A1 or SLC16A4 or SLC16A5
   Evidence: PMID 12739169 Closed in the default model.

1275. MAR04928
   H+ [extracellular] + pyruvate [extracellular] → H+ [cytosol] + pyruvate [cytosol]
   Genes: SLC16A8 or SLC16A6 or SLC16A7 or SLC16A3 or SLC16A1 or SLC16A4 or SLC16A5
   Evidence: PMID 12739169, 18305372

1276. MAR04926
   H+ [cytosol] + pyruvate [cytosol] → H+ [mitochondria] + pyruvate [mitochondria]
   Genes: MPC1 or MPC2 or MPC1L
   Evidence: PMID 12739169, 18305372

1277. MAR04930
   H+ [cytosol] + pyruvate [cytosol] ⇌ H+ [peroxisome] + pyruvate [peroxisome]
   Genes: SLC16A8 or SLC16A6 or SLC16A7 or SLC16A3 or SLC16A1 or SLC16A4 or SLC16A5
   Evidence: PMID 12739169, 18305372

1278. MAR06017
   propanoate [cytosol] + pyruvate [extracellular] → propanoate [extracellular] + pyruvate [cytosol]
   Genes: SLC16A8 or SLC16A6 or SLC16A7 or SLC16A3 or SLC16A1 or SLC16A4 or SLC16A5
   Evidence: PMID 12739169 Closed in the default model.

1279. MAR06010
   2-hydroxybutyrate [cytosol] + propanoate [extracellular] → 2-hydroxybutyrate [extracellular] + propanoate [cytosol]
   Genes: SLC16A8 or SLC16A6 or SLC16A7 or SLC16A3 or SLC16A1 or SLC16A4 or SLC16A5
   Evidence: PMID 12739169 Closed in the default model.

1280. MAR06044
   propanoate [cytosol] + retinoate [extracellular] → propanoate [extracellular] + retinoate [cytosol]
   Genes: SLC16A8 or SLC16A6 or SLC16A7 or SLC16A3 or SLC16A1 or SLC16A4 or SLC16A5
   Evidence: PMID 12739169 Closed in the default model.

1281. MAR06045
   (R)-3-hydroxybutanoate [cytosol] + propanoate [extracellular] → (R)-3-hydroxybutanoate [extracellular] + propanoate [cytosol]
   Genes: SLC16A8 or SLC16A6 or SLC16A7 or SLC16A3 or SLC16A1 or SLC16A4 or SLC16A5
   Evidence: PMID 12739169 Closed in the default model.

1282. Propionate Transport, Diffusion
   propanoate [cytosol] → propanoate [mitochondria]
   Evidence: PMID 8135845 Closed in the default model.

1283. Propionate Transport by Smct1
   Na+ [extracellular] + propanoate [extracellular] ⇌ Na+ [cytosol] + propanoate [cytosol]
   Genes: SLC5A8

1284. Propionate Transport, Diffusion
   propanoate [extracellular] → propanoate [cytosol]
   Evidence: PMID 8135845 Closed in the default model.

1285. Pyruvate Transport by Smct1
   Na+ [extracellular] + pyruvate [extracellular] → Na+ [cytosol] + pyruvate [cytosol]
   Genes: SLC5A8 Closed in the default model.

1286. MAR06053
   (R)-3-hydroxybutanoate [cytosol] + retinoate [extracellular] → (R)-3-hydroxybutanoate [extracellular] + retinoate [cytosol]
   Genes: SLC16A8 or SLC16A6 or SLC16A7 or SLC16A3 or SLC16A1 or SLC16A4 or SLC16A5
   Evidence: PMID 12739169 Closed in the default model.

1287. MAR06052
   (R)-3-hydroxybutanoate [cytosol] + butyrate [extracellular] → (R)-3-hydroxybutanoate [extracellular] + butyrate [cytosol]
   Genes: SLC16A8 or SLC16A6 or SLC16A7 or SLC16A3 or SLC16A1 or SLC16A4 or SLC16A5
   Evidence: PMID 12739169 Closed in the default model.

1288. Butyrate Transport by Smct1
   butyrate [extracellular] + Na+ [extracellular] → butyrate [cytosol] + Na+ [cytosol]
   Genes: SLC5A8 Closed in the default model.

1289. MAR05292
   acetate [cytosol] → acetate [mitochondria]
   Genes: SLC16A12 or SLC16A9 or SLC16A13
   Evidence: PMID 11004451, 911815 Closed in the default model.

1290. Acetate Mitochondrial Transport via Proton Symport, EC 2.1.1.4
   acetate [cytosol] + H+ [cytosol] ⇌ acetate [mitochondria] + H+ [mitochondria]
   Evidence: PMID 10198029, 15755952

1291. MAR09679
   acetate [peroxisome] ⇌ acetate [cytosol]

1292. MAR08496
   acetate [cytosol] ⇌ acetate [Golgi apparatus]
   Genes: SLC16A12 or SLC16A9 or SLC16A13

1293. MAR06195
   HCO3- [cytosol] + prostaglandin E3 [extracellular] + S-glutathionyl-ethacrynic acid [cytosol] → HCO3- [extracellular] + prostaglandin E3 [cytosol] + S-glutathionyl-ethacrynic acid [extracellular]
   Genes: SLCO1B1
   Evidence: PMID 14579113, 11076396 Closed in the default model.

1294. Transport of Prostaglandin E3, Intracellular
   prostaglandin E3 [nucleus] ⇌ prostaglandin E3 [cytosol]

1295. MAR06234
   GSH [cytosol] + HCO3- [cytosol] + prostaglandin E3 [extracellular] → GSH [extracellular] + HCO3- [extracellular] + prostaglandin E3 [cytosol]
   Genes: SLCO2A1
   Evidence: PMID 11076394, 11076396, 14579113 Closed in the default model.

1296. MAR08934
   ATP [cytosol] + H2O [cytosol] + prostaglandin E1 [cytosol] → ADP [cytosol] + H+ [cytosol] + Pi [cytosol] + prostaglandin E1 [extracellular]
   Genes: ABCC4 Closed in the default model.

1297. MAR06190
   glutathionyl-leukotriene C4 [cytosol] + HCO3- [cytosol] + prostaglandin E1 [extracellular] → glutathionyl-leukotriene C4 [extracellular] + HCO3- [extracellular] + prostaglandin E1 [cytosol]
   Genes: SLCO1B1
   Evidence: PMID 14579113, 11076396 Closed in the default model.

1298. MAR06191
   HCO3- [cytosol] + prostaglandin E1 [extracellular] + S-glutathionyl-2-4-dinitrobenzene [cytosol] → HCO3- [extracellular] + prostaglandin E1 [cytosol] + S-glutathionyl-2-4-dinitrobenzene [extracellular]
   Genes: SLCO1B1
   Evidence: PMID 14579113, 11076396 Closed in the default model.

1299. MAR06233
   GSH [cytosol] + HCO3- [cytosol] + prostaglandin E1 [extracellular] → GSH [extracellular] + HCO3- [extracellular] + prostaglandin E1 [cytosol]
   Genes: SLCO2A1
   Evidence: PMID 11076394, 11076396, 14579113 Closed in the default model.

1300. MAR06268
   prostaglandin E1 [extracellular] → prostaglandin E1 [cytosol]
   Genes: SLCO2A1 or SLCO3A1
   Evidence: PMID 12883891, 12856180, 11023036, 1554704, 18021224, 4553030, 793184, 8725559, 8781017, 12739169 Closed in the default model.

1301. MAR08933
   HCO3- [cytosol] + prostaglandin E1 [extracellular] → HCO3- [extracellular] + prostaglandin E1 [cytosol]
   Genes: SLCO2A1 Closed in the default model.

1302. MAR06262
   prostaglandin B2 [cytosol] → prostaglandin B2 [extracellular]
   Genes: SLC22A10
   Evidence: PMID 12883891, 12856180, 11023036, 1554704, 18021224, 4553030, 793184, 8725559, 8781017, 12739169 Closed in the default model.

1303. MAR06172
   glutathionyl-leukotriene C4 [cytosol] + HCO3- [cytosol] + prostaglandin B2 [extracellular] → glutathionyl-leukotriene C4 [extracellular] + HCO3- [extracellular] + prostaglandin B2 [cytosol]
   Genes: SLCO1B1
   Evidence: PMID 14579113, 11076396 Closed in the default model.

1304. MAR06174
   HCO3- [cytosol] + prostaglandin B2 [extracellular] + S-glutathionyl-ethacrynic acid [cytosol] → HCO3- [extracellular] + prostaglandin B2 [cytosol] + S-glutathionyl-ethacrynic acid [extracellular]
   Genes: SLCO1B1
   Evidence: PMID 14579113, 11076396 Closed in the default model.

1305. MAR06227
   GSH [cytosol] + HCO3- [cytosol] + prostaglandin B2 [extracellular] → GSH [extracellular] + HCO3- [extracellular] + prostaglandin B2 [cytosol]
   Genes: SLCO2A1
   Evidence: PMID 11076394, 11076396, 14579113 Closed in the default model.

1306. MAR06259
   prostaglandin A1 [cytosol] → prostaglandin A1 [extracellular]
   Genes: SLC22A10
   Evidence: PMID 12883891, 12856180, 11023036, 1554704, 18021224, 4553030, 793184, 8725559, 8781017, 12739169 Closed in the default model.

1307. MAR06163
   glutathionyl-leukotriene C4 [cytosol] + HCO3- [cytosol] + prostaglandin A1 [extracellular] → glutathionyl-leukotriene C4 [extracellular] + HCO3- [extracellular] + prostaglandin A1 [cytosol]
   Genes: SLCO1B1
   Evidence: PMID 14579113, 11076396 Closed in the default model.

1308. MAR06165
   HCO3- [cytosol] + prostaglandin A1 [extracellular] + S-glutathionyl-ethacrynic acid [cytosol] → HCO3- [extracellular] + prostaglandin A1 [cytosol] + S-glutathionyl-ethacrynic acid [extracellular]
   Genes: SLCO1B1
   Evidence: PMID 14579113, 11076396 Closed in the default model.

1309. MAR06224
   GSH [cytosol] + HCO3- [cytosol] + prostaglandin A1 [extracellular] → GSH [extracellular] + HCO3- [extracellular] + prostaglandin A1 [cytosol]
   Genes: SLCO2A1
   Evidence: PMID 11076394, 11076396, 14579113 Closed in the default model.

1310. MAR06256
   leukotriene F4 [cytosol] → leukotriene F4 [extracellular]
   Genes: SLC22A10
   Evidence: PMID 12883891, 12856180, 11023036, 1554704, 18021224, 4553030, 793184, 8725559, 8781017, 12739169 Closed in the default model.

1311. MAR06157
   glutathionyl-leukotriene C4 [cytosol] + HCO3- [cytosol] + leukotriene F4 [extracellular] → glutathionyl-leukotriene C4 [extracellular] + HCO3- [extracellular] + leukotriene F4 [cytosol]
   Genes: SLCO1B1
   Evidence: PMID 14579113, 11076396 Closed in the default model.

1312. MAR06159
   HCO3- [cytosol] + leukotriene F4 [extracellular] + S-glutathionyl-ethacrynic acid [cytosol] → HCO3- [extracellular] + leukotriene F4 [cytosol] + S-glutathionyl-ethacrynic acid [extracellular]
   Genes: SLCO1B1
   Evidence: PMID 14579113, 11076396 Closed in the default model.

1313. MAR06223
   GSH [cytosol] + HCO3- [cytosol] + leukotriene F4 [extracellular] → GSH [extracellular] + HCO3- [extracellular] + leukotriene F4 [cytosol]
   Genes: SLCO2A1
   Evidence: PMID 11076394, 11076396, 14579113 Closed in the default model.

1314. MAR06251
   LTD4 [cytosol] → LTD4 [extracellular]
   Evidence: PMID 12883891, 12856180, 11023036, 1554704, 18021224, 4553030, 793184, 8725559, 8781017, 12739169 Closed in the default model.

1315. MAR06139
   glutathionyl-leukotriene C4 [cytosol] + HCO3- [cytosol] + LTD4 [extracellular] → glutathionyl-leukotriene C4 [extracellular] + HCO3- [extracellular] + LTD4 [cytosol]
   Genes: SLCO1B1
   Evidence: PMID 14579113, 11076396 Closed in the default model.

1316. MAR08553
   LTD4 [cytosol] → LTD4 [endoplasmic reticulum] Closed in the default model.

1317. MAR06141
   HCO3- [cytosol] + LTD4 [extracellular] + S-glutathionyl-ethacrynic acid [cytosol] → HCO3- [extracellular] + LTD4 [cytosol] + S-glutathionyl-ethacrynic acid [extracellular]
   Genes: SLCO1B1
   Evidence: PMID 14579113, 11076396 Closed in the default model.

1318. MAR06219
   GSH [cytosol] + HCO3- [cytosol] + LTD4 [extracellular] → GSH [extracellular] + HCO3- [extracellular] + LTD4 [cytosol]
   Genes: SLCO2A1
   Evidence: PMID 11076394, 11076396, 14579113 Closed in the default model.

1319. MAR06138
   bilirubin-bisglucuronoside [extracellular] + HCO3- [cytosol] + S-glutathionyl-ethacrynic acid [cytosol] → bilirubin-bisglucuronoside [cytosol] + HCO3- [extracellular] + S-glutathionyl-ethacrynic acid [extracellular]
   Genes: SLCO1B1
   Evidence: PMID 14579113, 11076396 Closed in the default model.

1320. MAR08631
   bilirubin-bisglucuronoside [extracellular] + HCO3- [cytosol] → bilirubin-bisglucuronoside [cytosol] + HCO3- [extracellular]
   Genes: SLCO1B1 Closed in the default model.

1321. MAR06135
   dehydroepiandrosterone sulfate [extracellular] + HCO3- [cytosol] + S-glutathionyl-ethacrynic acid [cytosol] → dehydroepiandrosterone sulfate [cytosol] + HCO3- [extracellular] + S-glutathionyl-ethacrynic acid [extracellular]
   Genes: SLCO1B1
   Evidence: PMID 14579113, 11076396 Closed in the default model.

1322. MAR06249
   dehydroepiandrosterone sulfate [extracellular] → dehydroepiandrosterone sulfate [cytosol]
   Genes: ABCC11 or SLCO2B1
   Evidence: PMID 12883891, 12856180, 11023036, 1554704, 18021224, 4553030, 793184, 8725559, 8781017, 12739169 Closed in the default model.

1323. MAR08847
   dehydroepiandrosterone sulfate [extracellular] + HCO3- [cytosol] → dehydroepiandrosterone sulfate [cytosol] + HCO3- [extracellular]
   Genes: SLCO1A2 or SLCO1B3 or SLCO1B1 or SLCO2B1 Closed in the default model.

1324. MAR06130
   estrone 3-sulfate [extracellular] + glutathionyl-leukotriene C4 [cytosol] + HCO3- [cytosol] → estrone 3-sulfate [cytosol] + glutathionyl-leukotriene C4 [extracellular] + HCO3- [extracellular]
   Genes: SLCO1B1
   Evidence: PMID 14579113, 11076396 Closed in the default model.

1325. MAR06132
   estrone 3-sulfate [extracellular] + HCO3- [cytosol] + S-glutathionyl-ethacrynic acid [cytosol] → estrone 3-sulfate [cytosol] + HCO3- [extracellular] + S-glutathionyl-ethacrynic acid [extracellular]
   Genes: SLCO1B1
   Evidence: PMID 14579113, 11076396 Closed in the default model.

1326. MAR06248
   estrone 3-sulfate [extracellular] → estrone 3-sulfate [cytosol]
   Genes: SLCO2B1
   Evidence: PMID 12883891, 12856180, 11023036, 1554704, 18021224, 4553030, 793184, 8725559, 8781017, 12739169 Closed in the default model.

1327. MAR07946
   estrone 3-sulfate [extracellular] + 2 Na+ [extracellular] → estrone 3-sulfate [cytosol] + 2 Na+ [cytosol]
   Genes: SLC10A1 or SLC10A2 Closed in the default model.

1328. Estrone-Sulphate Transport by ABCa8
   ATP [cytosol] + estrone 3-sulfate [extracellular] + H2O [cytosol] → ADP [cytosol] + estrone 3-sulfate [cytosol] + H+ [cytosol] + Pi [cytosol]
   Genes: ABCA8 Closed in the default model.

1329. Transport of Lithocholate, Active Transport, EC 6.3.2.11
   ATP [cytosol] + H2O [cytosol] + lithocholate [cytosol] → ADP [cytosol] + H+ [cytosol] + lithocholate [extracellular] + Pi [cytosol]
   Genes: ABCB11 or ABCC3 or ABCC11
   Evidence: PMID 19498215 Closed in the default model.

1330. Transport of Lithocholate, Sodium Symport
   lithocholate [cytosol] + Na+ [cytosol] ⇌ lithocholate [extracellular] + Na+ [extracellular]
   Genes: SLC10A1
   Evidence: PMID 19498215

1331. MAR06270
   prostaglandin F1alpha [cytosol] → prostaglandin F1alpha [extracellular]
   Genes: SLC22A10
   Evidence: PMID 12883891, 12856180, 11023036, 1554704, 18021224, 4553030, 793184, 8725559, 8781017, 12739169 Closed in the default model.

1332. MAR06197
   HCO3- [cytosol] + prostaglandin F1alpha [extracellular] + S-glutathionyl-2-4-dinitrobenzene [cytosol] → HCO3- [extracellular] + prostaglandin F1alpha [cytosol] + S-glutathionyl-2-4-dinitrobenzene [extracellular]
   Genes: SLCO1B1
   Evidence: PMID 14579113, 11076396 Closed in the default model.

1333. MAR06198
   HCO3- [cytosol] + prostaglandin F1alpha [extracellular] + S-glutathionyl-ethacrynic acid [cytosol] → HCO3- [extracellular] + prostaglandin F1alpha [cytosol] + S-glutathionyl-ethacrynic acid [extracellular]
   Genes: SLCO1B1
   Evidence: PMID 14579113, 11076396 Closed in the default model.

1334. MAR06235
   GSH [cytosol] + HCO3- [cytosol] + prostaglandin F1alpha [extracellular] → GSH [extracellular] + HCO3- [extracellular] + prostaglandin F1alpha [cytosol]
   Genes: SLCO2A1
   Evidence: PMID 11076394, 11076396, 14579113 Closed in the default model.

1335. MAR01331
   prostaglandin D2 [cytosol] ⇌ prostaglandin D2 [endoplasmic reticulum]

1336. MAR06255
   leukotriene B4 [cytosol] → leukotriene B4 [extracellular]
   Genes: SLC22A10
   Evidence: PMID 12883891, 12856180, 11023036, 1554704, 18021224, 4553030, 793184, 8725559, 8781017, 12739169 Closed in the default model.

1337. MAR06152
   HCO3- [cytosol] + leukotriene B4 [extracellular] + S-glutathionyl-2-4-dinitrobenzene [cytosol] → HCO3- [extracellular] + leukotriene B4 [cytosol] + S-glutathionyl-2-4-dinitrobenzene [extracellular]
   Genes: SLCO1B1
   Evidence: PMID 14579113, 11076396 Closed in the default model.

1338. MAR01104
   leukotriene B4 [cytosol] ⇌ leukotriene B4 [peroxisome]

1339. MAR08915
   leukotriene B4 [cytosol] ⇌ leukotriene B4 [endoplasmic reticulum]

1340. MAR06153
   HCO3- [cytosol] + leukotriene B4 [extracellular] + S-glutathionyl-ethacrynic acid [cytosol] → HCO3- [extracellular] + leukotriene B4 [cytosol] + S-glutathionyl-ethacrynic acid [extracellular]
   Genes: SLCO1B1
   Evidence: PMID 14579113, 11076396 Closed in the default model.

1341. MAR06222
   GSH [cytosol] + HCO3- [cytosol] + leukotriene B4 [extracellular] → GSH [extracellular] + HCO3- [extracellular] + leukotriene B4 [cytosol]
   Genes: SLCO2A1
   Evidence: PMID 11076394, 11076396, 14579113 Closed in the default model.

1342. MAR05443
   ATP [cytosol] + glutathionyl-leukotriene C4 [cytosol] + H2O [cytosol] → ADP [cytosol] + glutathionyl-leukotriene C4 [extracellular] + H+ [cytosol] + Pi [cytosol]
   Genes: ABCC5 Closed in the default model.

1343. MAR06123
   arachidonate [extracellular] + glutathionyl-leukotriene C4 [cytosol] + HCO3- [cytosol] → arachidonate [cytosol] + glutathionyl-leukotriene C4 [extracellular] + HCO3- [extracellular]
   Genes: SLCO1B1
   Evidence: PMID 14579113, 11076396 Closed in the default model.

1344. MAR00411
   arachidonate [cytosol] + ATP [cytosol] + H2O [cytosol] → ADP [cytosol] + arachidonate [extracellular] + H+ [cytosol] + Pi [cytosol]
   Genes: ABCA1
   Evidence: PMID 16858612 Closed in the default model.

1345. MAR00408
   arachidonate [extracellular] → arachidonate [cytosol]
   Genes: SLC27A6 or FABP3 or SLC27A1 or CD36 or SLC27A3 or FABP2 or FABP1 or FABP7 or FABP5 or SLC27A4 or FABP6 or FABP4 or FABP12 or FABP9
   Evidence: PMID 12883891, 12856180, 11023036, 1554704, 18021224, 4553030, 793184, 8725559, 8781017, 12739169 Closed in the default model.

1346. MAR00984
   arachidonate [cytosol] → arachidonate [nucleus] Closed in the default model.

1347. Intracellular Transport
   arachidonate [cytosol] → arachidonate [endoplasmic reticulum] Closed in the default model.

1348. ATP-Binding Cassette (ABC) Tcdb:3.A.1.203.3
   arachidonate [cytosol] + ATP [cytosol] + H2O [cytosol] → ADP [cytosol] + arachidonate [peroxisome] + H+ [cytosol] + Pi [cytosol]
   Genes: ABCD1
   Evidence: PMID 18619829

1349. MAR06124
   arachidonate [extracellular] + HCO3- [cytosol] + S-glutathionyl-2-4-dinitrobenzene [cytosol] → arachidonate [cytosol] + HCO3- [extracellular] + S-glutathionyl-2-4-dinitrobenzene [extracellular]
   Genes: SLCO1B1
   Evidence: PMID 14579113, 11076396 Closed in the default model.

1350. MAR06125
   arachidonate [extracellular] + HCO3- [cytosol] + S-glutathionyl-ethacrynic acid [cytosol] → arachidonate [cytosol] + HCO3- [extracellular] + S-glutathionyl-ethacrynic acid [extracellular]
   Genes: SLCO1B1
   Evidence: PMID 14579113, 11076396 Closed in the default model.

1351. MAR06218
   arachidonate [extracellular] + GSH [cytosol] + HCO3- [cytosol] → arachidonate [cytosol] + GSH [extracellular] + HCO3- [extracellular]
   Genes: SLCO2A1
   Evidence: PMID 11076394, 11076396, 14579113 Closed in the default model.

1352. MAR08943, EC 6.2.1.-
   arachidonate [extracellular] + Na+ [extracellular] → arachidonate [cytosol] + Na+ [cytosol]
   Genes: SLC27A6 or SLC27A1 or SLC27A3 or SLC27A4 Closed in the default model.

1353. Arachidonate (N-C18:1) Transport by FATP
   arachidonate [extracellular] + ATP [cytosol] + CoA [cytosol] → AMP [cytosol] + arachidonyl-CoA [cytosol] + PPi [cytosol]
   Genes: SLC27A1 or SLC27A4

1354. MAR03014
   arachidonyl-CoA [cytosol] + ATP [cytosol] + H2O [cytosol] → ADP [cytosol] + arachidonyl-CoA [peroxisome] + H+ [cytosol] + Pi [cytosol]
   Genes: IDH3G or PDZD4 or ABCD1 or SLC6A8 or PNCK or DUSP9 or SSR4 or SRPK3 or BCAP31 or PLXNB3 or L1CAM
   Evidence: PMID 18619829 Closed in the default model.

1355. Fatty Acid Intracellular Transport, EC 2.3.1.21
   arachidonyl-CoA [cytosol] ⇌ arachidonyl-CoA [peroxisome]

1356. MAR06148
   glutathionyl-leukotriene C4 [cytosol] + HCO3- [cytosol] + leukotriene A4 [extracellular] → glutathionyl-leukotriene C4 [extracellular] + HCO3- [extracellular] + leukotriene A4 [cytosol]
   Genes: SLCO1B1
   Evidence: PMID 14579113, 11076396 Closed in the default model.

1357. MAR06254
   leukotriene A4 [cytosol] → leukotriene A4 [extracellular]
   Genes: SLC22A10
   Evidence: PMID 12883891, 12856180, 11023036, 1554704, 18021224, 4553030, 793184, 8725559, 8781017, 12739169 Closed in the default model.

1358. MAR06149
   HCO3- [cytosol] + leukotriene A4 [extracellular] + S-glutathionyl-2-4-dinitrobenzene [cytosol] → HCO3- [extracellular] + leukotriene A4 [cytosol] + S-glutathionyl-2-4-dinitrobenzene [extracellular]
   Genes: SLCO1B1
   Evidence: PMID 14579113, 11076396 Closed in the default model.

1359. MAR01094
   leukotriene A4 [cytosol] ⇌ leukotriene A4 [nucleus]

1360. MAR08914
   leukotriene A4 [cytosol] → leukotriene A4 [endoplasmic reticulum] Closed in the default model.

1361. MAR06150
   HCO3- [cytosol] + leukotriene A4 [extracellular] + S-glutathionyl-ethacrynic acid [cytosol] → HCO3- [extracellular] + leukotriene A4 [cytosol] + S-glutathionyl-ethacrynic acid [extracellular]
   Genes: SLCO1B1
   Evidence: PMID 14579113, 11076396 Closed in the default model.

1362. MAR06221
   GSH [cytosol] + HCO3- [cytosol] + leukotriene A4 [extracellular] → GSH [extracellular] + HCO3- [extracellular] + leukotriene A4 [cytosol]
   Genes: SLCO2A1
   Evidence: PMID 11076394, 11076396, 14579113 Closed in the default model.

1363. MAR06154
   glutathionyl-leukotriene C4 [cytosol] + HCO3- [cytosol] + leukotriene E4 [extracellular] → glutathionyl-leukotriene C4 [extracellular] + HCO3- [extracellular] + leukotriene E4 [cytosol]
   Genes: SLCO1B1
   Evidence: PMID 14579113, 11076396 Closed in the default model.

1364. MAR01086
   leukotriene E4 [cytosol] → leukotriene E4 [extracellular]
   Genes: SLC22A10
   Evidence: PMID 12883891, 12856180, 11023036, 1554704, 18021224, 4553030, 793184, 8725559, 8781017, 12739169 Closed in the default model.

1365. MAR06155
   HCO3- [cytosol] + leukotriene E4 [extracellular] + S-glutathionyl-2-4-dinitrobenzene [cytosol] → HCO3- [extracellular] + leukotriene E4 [cytosol] + S-glutathionyl-2-4-dinitrobenzene [extracellular]
   Genes: SLCO1B1
   Evidence: PMID 14579113, 11076396 Closed in the default model.

1366. MAR01286
   leukotriene E4 [cytosol] → leukotriene E4 [peroxisome]

1367. MAR01089
   leukotriene E4 [cytosol] ⇌ leukotriene E4 [nucleus]

1368. MAR06156
   HCO3- [cytosol] + leukotriene E4 [extracellular] + S-glutathionyl-ethacrynic acid [cytosol] → HCO3- [extracellular] + leukotriene E4 [cytosol] + S-glutathionyl-ethacrynic acid [extracellular]
   Genes: SLCO1B1
   Evidence: PMID 14579113, 11076396 Closed in the default model.

1369. MAR06169
   glutathionyl-leukotriene C4 [cytosol] + HCO3- [cytosol] + prostaglandin B1 [extracellular] → glutathionyl-leukotriene C4 [extracellular] + HCO3- [extracellular] + prostaglandin B1 [cytosol]
   Genes: SLCO1B1
   Evidence: PMID 14579113, 11076396 Closed in the default model.

1370. MAR06261
   prostaglandin B1 [cytosol] → prostaglandin B1 [extracellular]
   Genes: SLC22A10
   Evidence: PMID 12883891, 12856180, 11023036, 1554704, 18021224, 4553030, 793184, 8725559, 8781017, 12739169 Closed in the default model.

1371. MAR06170
   HCO3- [cytosol] + prostaglandin B1 [extracellular] + S-glutathionyl-2-4-dinitrobenzene [cytosol] → HCO3- [extracellular] + prostaglandin B1 [cytosol] + S-glutathionyl-2-4-dinitrobenzene [extracellular]
   Genes: SLCO1B1
   Evidence: PMID 14579113, 11076396 Closed in the default model.

1372. MAR06171
   HCO3- [cytosol] + prostaglandin B1 [extracellular] + S-glutathionyl-ethacrynic acid [cytosol] → HCO3- [extracellular] + prostaglandin B1 [cytosol] + S-glutathionyl-ethacrynic acid [extracellular]
   Genes: SLCO1B1
   Evidence: PMID 14579113, 11076396 Closed in the default model.

1373. MAR06226
   GSH [cytosol] + HCO3- [cytosol] + prostaglandin B1 [extracellular] → GSH [extracellular] + HCO3- [extracellular] + prostaglandin B1 [cytosol]
   Genes: SLCO2A1
   Evidence: PMID 11076394, 11076396, 14579113 Closed in the default model.